Phenylalanine, tyrosine and tryptophan biosynthesis in Lactiplantibacillus plantarum
Subsystem of Lactobacillus plantarum strain RI-515 (Tjmoutinho/Lactobacillus), a genome-scale metabolic model of Lactiplantibacillus plantarum. It holds 16 reactions and 15 genes.
The model file names no subsystems; reactions are grouped by the subsystem or pathway that their identifiers have in BiGG, VMH, KEGG or MetaCyc, so a group may be only a fragment of its pathway.

- ATP + Shikimate <-> ADP + H+ + 3-phosphoshikimate in the cytosol. ATP:shikimate 3-phosphotransferase (EC 2.7.1.71), encoded by 1590_._376_._peg_._2381.
- Phosphoenolpyruvate + 3-phosphoshikimate -> Phosphate + 5-O--1-Carboxyvinyl-3-phosphoshikimate in the cytosol. Phosphoenolpyruvate:3-phosphoshikimate 5-O-(1-carboxyvinyl)-transferase (EC 2.5.1.19), no gene assigned.
- 5-O--1-Carboxyvinyl-3-phosphoshikimate -> Phosphate + Chorismate in the cytosol. 5-O-(1-Carboxyvinyl)-3-phosphoshikimate phosphate-lyase (chorismate-forming) (EC 4.2.3.5), encoded by 1590_._376_._peg_._2385.
- L-Glutamine + Chorismate -> Pyruvate + L-Glutamate + H+ + Anthranilate in the cytosol. Chorismate pyruvate-lyase (amino-accepting) (EC 4.1.3.27), encoded by 1590_._376_._peg_._81.
- Anthranilate + PRPP -> PPi + H+ + N-5-phosphoribosyl-anthranilate in the cytosol. N-(5-Phospho-D-ribosyl)anthranilate:pyrophosphate phosphoribosyl-transferase (EC 2.4.2.18), encoded by 1590_._376_._peg_._79.
- N-5-phosphoribosyl-anthranilate <-> 1-(2-carboxyphenylamino)-1-deoxyribulose 5-phosphate in the cytosol. N-(5-Phospho-beta-D-ribosyl)anthranilate ketol-isomerase (EC 5.3.1.24), encoded by 1590_._376_._peg_._77.
- H+ + 1-(2-carboxyphenylamino)-1-deoxyribulose 5-phosphate -> H2O + CO2 + Indoleglycerol phosphate in the cytosol. 1-(2-Carboxyphenylamino)-1-deoxy-D-ribulose-5-phosphate carboxy-lyase(cyclizing) (EC 4.1.1.48), encoded by 1590_._376_._peg_._78.
- Indoleglycerol phosphate <-> Glyceraldehyde3-phosphate + indol in the cytosol. (1S,2R)-1-C-(indol-3-yl)glycerol 3-phosphate D-glyceraldehyde-3-phosphate-lyase (EC 4.1.2.8, 4.2.1.20), encoded by 1590_._376_._peg_._75 and 1590_._376_._peg_._76.
- L-Serine + indol -> H2O + L-Tryptophan in the cytosol. L-serine hydro-lyase (adding indole; L-tryptophan-forming) (EC 4.2.1.122, 4.2.1.20), encoded by 1590_._376_._peg_._75 and 1590_._376_._peg_._76.
- NH3 + Chorismate -> H2O + Pyruvate + H+ + Anthranilate in the cytosol. chorismate pyruvate-lyase (amino-accepting; anthranilate-forming) (EC 4.1.3.27), encoded by 1590_._376_._peg_._81.
- NAD + Prephenate -> NADH + CO2 + p-hydroxyphenylpyruvate in the cytosol. Prephenate:NAD+ oxidoreductase(decarboxylating) (EC 1.3.1.12), encoded by 1590_._376_._peg_._2382.
- NADP + Prephenate -> NADPH + CO2 + p-hydroxyphenylpyruvate in the cytosol. Prephenate:NADP+ oxidoreductase(decarboxylating) (EC 1.3.1.13), encoded by 1590_._376_._peg_._2382.
- NADP + Shikimate <-> NADPH + H+ + 3-Dehydroshikimate in the cytosol. Shikimate:NADP+ 3-oxidoreductase (EC 1.1.1.25, 1.1.1.282), encoded by 1590_._376_._peg_._2830 or 1590_._376_._peg_._2831 or 1590_._376_._peg_._3020.
- H2O + Phosphoenolpyruvate + D-Erythrose4-phosphate -> Phosphate + DAHP in the cytosol. Phosphoenolpyruvate:D-erythrose-4-phosphate C-(1-carboxyvinyl)transferase (phosphate hydrolysing, 2-carboxy-2-oxoethyl-forming) (EC 2.5.1.54, 4.1.2.15), encoded by 1590_._376_._peg_._2219.
- DAHP -> Phosphate + 5-Dehydroquinate in the cytosol. 2-Dehydro-3-deoxy-D-arabino-heptonate 7-phosphate phosphate-lyase (cyclyzing) (EC 4.2.3.4), encoded by 1590_._376_._peg_._2218.
- 5-Dehydroquinate -> H2O + 3-Dehydroshikimate in the cytosol. 3-Dehydroquinate hydro-lyase (EC 4.2.1.10), encoded by 1590_._376_._peg_._3021.

Genes: 1590_._376_._peg_._75, 1590_._376_._peg_._76, 1590_._376_._peg_._2381, 1590_._376_._peg_._2382, 1590_._376_._peg_._2218, 1590_._376_._peg_._81, 1590_._376_._peg_._2830, 1590_._376_._peg_._2831, 1590_._376_._peg_._3020, 1590_._376_._peg_._2385, 1590_._376_._peg_._77, 1590_._376_._peg_._79, 1590_._376_._peg_._3021, 1590_._376_._peg_._2219, 1590_._376_._peg_._78